Ubiquinone and other terpenoid-quinone biosynthesis in Tannerella forsythia (strain ATCC 43037 / JCM 10827 / FDC 338)
Subsystem of Path2Models BMID000000140859, a genome-scale metabolic model of Tannerella forsythia (strain ATCC 43037 / JCM 10827 / FDC 338). It holds 15 reactions and 19 genes.
The model assigns no subsystems; reactions are grouped by the KEGG pathway of their KEGG reaction, so a group may be only a fragment of its pathway. Arrows are two-way because the pipeline did not curate directions.

- H2O + 1,4-dihydroxy-2-naphthoyl-CoA(4-) <=> H(+) + 4-(2'-carboxyphenyl)-4-oxobutyryl-CoA in the intracellular. 4-(2-carboxyphenyl)-4-oxobutanoyl-CoA dehydratase (cyclizing) (EC 4.1.3.36), encoded by menB or menB or MetaCyc_GHRQ_1948_MONOMER or MetaCyc_GHRQ_3045_MONOMER.
- diphosphate(3-) + AMP + 4-(2'-carboxyphenyl)-4-oxobutyryl-CoA <=> CoA + 2-succinatobenzoate + ATP in the intracellular. O-Succinylbenzoate:CoA ligase (AMP-forming) (EC 6.2.1.26), encoded by BFO_RS13190 or MetaCyc_GHRQ_1950_MONOMER or MetaCyc_GHRQ_3043_MONOMER.
- 2-succinatobenzoate + H2O <=> (1R,6R)-2-(3-carboxylatopropanoyl)-6-hydroxycyclohexa-2,4-diene-1-carboxylate in the intracellular. (1R,6R)-6-hydroxy-2-succinylcyclohexa-2,4-diene-1-carboxylate hydrolyase (2-succinylbenzoate-forming) (EC 4.2.1.113), encoded by MetaCyc_GHRQ_1949_MONOMER or MetaCyc_GHRQ_3044_MONOMER.
- (1R,6R)-2-(3-carboxylatopropanoyl)-6-hydroxycyclohexa-2,4-diene-1-carboxylate + pyruvate <=> 2-succinyl-5-enolpyruvyl-6-hydroxy-3-cyclohexene-1-carboxylate in the intracellular. 2-succinyl-6-hydroxy-2,4-cyclohexadiene-1-carboxylate synthase (EC 4.2.99.20), no gene assigned.
- H(+) + 2-oxoglutarate + isochorismate(2-) <=> CO(2) + 2-succinyl-5-enolpyruvyl-6-hydroxy-3-cyclohexene-1-carboxylate in the intracellular. 2-succinyl-5-enolpyruvyl-6-hydroxy-3-cyclohexene-1-carboxylate synthase (EC 2.2.1.9), encoded by menD or menD or MetaCyc_GHRQ_3046_MONOMER.
- 1,4-dihydroxy-2-naphthoate + all-trans-Octaprenyl diphosphate <=> diphosphate(3-) + CO(2) + 2-Demethylmenaquinone in the intracellular. all-trans-polyprenyl diphosphate:1,4-dihydroxy-2-naphthoate polyprenyltransferase (EC 2.5.1.74), encoded by BFO_RS12840.
- H(+) + S-adenosyl-L-homocysteine + Menaquinone <=> S-adenosyl-L-methionine + 2-Demethylmenaquinone in the intracellular. S-adenosyl-L-methione:demethylmenaquinone methyltransferase (EC 2.1.1.163), encoded by ubiE.
- H(+) + Phylloquinone + S-adenosyl-L-homocysteine <=> S-adenosyl-L-methionine + demethylphylloquinone in the intracellular. R06859 (EC 2.1.1.163), encoded by ubiE.
- 1,4-dihydroxy-2-naphthoate + Phytyl diphosphate <=> diphosphate(3-) + CO(2) + demethylphylloquinone in the intracellular. R06858 (EC 2.5.1.-), encoded by BFO_RS12840.
- 4-hydroxybenzoate + all-trans-Octaprenyl diphosphate <=> diphosphate(3-) + 4-hydroxy-3-octaprenylbenzoate in the intracellular. all-trans-octaprenyl-diphosphate:4-hydroxybenzoate 3-octaprenyltransferase (EC 2.5.1.-, 2.5.1.39), encoded by MetaCyc_GHRQ_913_MONOMER.
- S-adenosyl-L-homocysteine + 2-Polyprenyl-3-methyl-6-methoxy-1,4-benzoquinone <=> S-adenosyl-L-methionine + 2-Polyprenyl-6-methoxy-1,4-benzoquinone in the intracellular. R08774 (EC 2.1.1.201), encoded by ubiE.
- H(+) + S-adenosyl-L-homocysteine + 2-Octaprenyl-3-methyl-6-methoxy-1,4-benzoquinone <=> S-adenosyl-L-methionine + 6-methoxy-2-octaprenyl-1,4-benzoquinone in the intracellular. methyltransferase (EC 2.1.1.163, 2.1.1.201), encoded by ubiE.
- chorismate(2-) <=> isochorismate(2-) in the intracellular. chorismate hydroxymutase (EC 5.4.4.2, 5.4.99.6), encoded by BFO_RS08495 or BFO_RS13210 or MetaCyc_GHRQ_1946_MONOMER or MetaCyc_GHRQ_3047_MONOMER.
- 2-oxoglutarate + L-tyrosine zwitterion <=> 3-(4-hydroxyphenyl)pyruvate + L-glutamate in the intracellular. L-tyrosine:2-oxoglutarate aminotransferase (EC 2.6.1.1, 2.6.1.5, 2.6.1.57, 2.6.1.9), encoded by BFO_RS07260 or BFO_RS12605.
- H2O + 1,4-dihydroxy-2-naphthoyl-CoA(4-) <=> H(+) + CoA + 1,4-dihydroxy-2-naphthoate in the intracellular. 1,4-dihydroxy-2-naphthoyl-CoA hydrolase (EC 3.1.2.28), no gene assigned.